A KEGG organism pathway
Organism: Staphylococcus aureus subsp. aureus T0131 (MRSA) (Prokaryotes > Bacteria > Bacilli > Staphylococcus)
Projected from a reference pathway through KEGG orthologs, so not all of it need apply to this organism.

Reaction sequence 1:
1) Pyruvate => (S)-2-Acetolactate. (S)-2-Acetolactate + CO2 <=> 2 Pyruvate (R00226, EC 2.2.1.6). Catalysed by acetolactate synthase I/II/III large subunit: SAT0131_02207, SAT0131_02383; acetolactate synthase I/III small subunit: SAT0131_02208.
2) (S)-2-Acetolactate <=> 3-Hydroxy-3-methyl-2-oxobutanoic acid (R05071, EC 1.1.1.86). Catalysed by ketol-acid reductoisomerase: SAT0131_02209.
3) 3-Hydroxy-3-methyl-2-oxobutanoic acid => (R)-2,3-Dihydroxy-3-methylbutanoate. (R)-2,3-Dihydroxy-3-methylbutanoate + NADP+ <=> 3-Hydroxy-3-methyl-2-oxobutanoic acid + NADPH + H+ (R04440, EC 1.1.1.86). Catalysed by ketol-acid reductoisomerase: SAT0131_02209.
* Alternative to steps 2-3: (S)-2-Acetolactate => (R)-2,3-Dihydroxy-3-methylbutanoate. (R)-2,3-Dihydroxy-3-methylbutanoate + NADP+ <=> (S)-2-Acetolactate + NADPH + H+ (R04439, EC 1.1.1.86). Catalysed by ketol-acid reductoisomerase: SAT0131_02209.
4) (R)-2,3-Dihydroxy-3-methylbutanoate => 3-Methyl-2-oxobutanoic acid. (R)-2,3-Dihydroxy-3-methylbutanoate <=> 3-Methyl-2-oxobutanoic acid + H2O (R04441, EC 4.2.1.9). Catalysed by dihydroxy-acid dehydratase: SAT0131_02206.
5) 3-Methyl-2-oxobutanoic acid <=> L-Valine. L-Valine + 2-Oxoglutarate <=> 3-Methyl-2-oxobutanoic acid + L-Glutamate (R01214, EC 2.6.1.42). Catalysed by branched-chain amino acid aminotransferase: SAT0131_00607.
6) New starting compound: 2-Oxobutanoate => (S)-2-Aceto-2-hydroxybutanoate. Pyruvate + 2-Oxobutanoate <=> (S)-2-Aceto-2-hydroxybutanoate + CO2 (R08648, EC 2.2.1.6). Catalysed by acetolactate synthase I/II/III large subunit: SAT0131_02207, SAT0131_02383; acetolactate synthase I/III small subunit: SAT0131_02208.
7) (S)-2-Aceto-2-hydroxybutanoate <=> (R)-3-Hydroxy-3-methyl-2-oxopentanoate (R05069, EC 1.1.1.86). Catalysed by ketol-acid reductoisomerase: SAT0131_02209.
8) (R)-3-Hydroxy-3-methyl-2-oxopentanoate => (R)-2,3-Dihydroxy-3-methylpentanoate. (R)-2,3-Dihydroxy-3-methylpentanoate + NADP+ <=> (R)-3-Hydroxy-3-methyl-2-oxopentanoate + NADPH + H+ (R05068, EC 1.1.1.86). Catalysed by ketol-acid reductoisomerase: SAT0131_02209.
9) (R)-2,3-Dihydroxy-3-methylpentanoate => (S)-3-Methyl-2-oxopentanoic acid. (R)-2,3-Dihydroxy-3-methylpentanoate <=> (S)-3-Methyl-2-oxopentanoic acid + H2O (R05070, EC 4.2.1.9). Catalysed by dihydroxy-acid dehydratase: SAT0131_02206.
10) (S)-3-Methyl-2-oxopentanoic acid <=> L-Isoleucine. L-Isoleucine + 2-Oxoglutarate <=> (S)-3-Methyl-2-oxopentanoic acid + L-Glutamate (R02199, EC 2.6.1.42). Catalysed by branched-chain amino acid aminotransferase: SAT0131_00607.

Reaction sequence 2:
1) Oxaloacetate + Acetyl-CoA => Citrate. Citrate + CoA <=> Acetyl-CoA + H2O + Oxaloacetate (R00351, EC 2.3.3.1, 2.3.3.5). Catalysed by citrate synthase: SAT0131_01797.
2) Citrate => Isocitrate. Citrate <=> cis-Aconitate + H2O (R01325, EC 4.2.1.3). Catalysed by aconitate hydratase: SAT0131_01421. Then: Isocitrate <=> cis-Aconitate + H2O (R01900, EC 4.2.1.3). Catalysed by aconitate hydratase: SAT0131_01421. Alternatively: Citrate <=> Isocitrate (R01324, EC 4.2.1.3). Catalysed by aconitate hydratase: SAT0131_01421.
3) Isocitrate => 2-Oxoglutarate. Isocitrate + NADP+ <=> Oxalosuccinate + NADPH + H+ (R01899, EC 1.1.1.42). Catalysed by isocitrate dehydrogenase: SAT0131_01796. Then: Oxalosuccinate <=> 2-Oxoglutarate + CO2 (R00268, EC 1.1.1.42). Catalysed by isocitrate dehydrogenase: SAT0131_01796. Alternatively: Isocitrate + NADP+ <=> 2-Oxoglutarate + CO2 + NADPH + H+ (R00267, EC 1.1.1.42). Catalysed by isocitrate dehydrogenase: SAT0131_01796.

Reaction sequence 3:
1) 3-Methyl-2-oxobutanoic acid + Acetyl-CoA => alpha-Isopropylmalate. alpha-Isopropylmalate + CoA <=> Acetyl-CoA + 3-Methyl-2-oxobutanoic acid + H2O (R01213, EC 2.3.3.13). Catalysed by 2-isopropylmalate synthase: SAT0131_01010, SAT0131_02210.
2) alpha-Isopropylmalate => (2R,3S)-3-Isopropylmalate. alpha-Isopropylmalate <=> 2-Isopropylmaleate + H2O (R03968, EC 4.2.1.33). Catalysed by 3-isopropylmalate/(R)-2-methylmalate dehydratase large subunit: SAT0131_02212; 3-isopropylmalate/(R)-2-methylmalate dehydratase small subunit: SAT0131_02213. Then: (2R,3S)-3-Isopropylmalate <=> 2-Isopropylmaleate + H2O (R04001, EC 4.2.1.33). Catalysed by 3-isopropylmalate/(R)-2-methylmalate dehydratase large subunit: SAT0131_02212; 3-isopropylmalate/(R)-2-methylmalate dehydratase small subunit: SAT0131_02213.
3) (2R,3S)-3-Isopropylmalate => 4-Methyl-2-oxopentanoate. (2R,3S)-3-Isopropylmalate + NAD+ <=> (2S)-2-Isopropyl-3-oxosuccinate + NADH + H+ (R04426, EC 1.1.1.85). Catalysed by 3-isopropylmalate dehydrogenase: SAT0131_02211. Then: 4-Methyl-2-oxopentanoate + CO2 <=> (2S)-2-Isopropyl-3-oxosuccinate (R01652). Non-enzymatic.

Reaction sequence 4 (genes listed for only part of it):
1) L-Glutamate => N-Acetyl-L-glutamate. Acetyl-CoA + L-Glutamate <=> CoA + N-Acetyl-L-glutamate (R00259, EC 2.3.1.1). Catalysed by glutamate N-acetyltransferase / amino-acid N-acetyltransferase: SAT0131_00175.
2) N-Acetyl-L-glutamate => N-Acetyl-L-glutamate 5-phosphate. ATP + N-Acetyl-L-glutamate <=> ADP + N-Acetyl-L-glutamate 5-phosphate (R02649, EC 2.7.2.8). Catalysed by acetylglutamate kinase: SAT0131_00173.
3) N-Acetyl-L-glutamate 5-phosphate => N-Acetyl-L-glutamate 5-semialdehyde. N-Acetyl-L-glutamate 5-semialdehyde + Orthophosphate + NADP+ <=> N-Acetyl-L-glutamate 5-phosphate + NADPH + H+ (R03443, EC 1.2.1.38). Catalysed by N-acetyl-gamma-glutamyl-phosphate reductase: SAT0131_00176.
4) N-Acetyl-L-glutamate 5-semialdehyde => N-Acetylornithine. Reaction R02283. No gene is listed for this step.
5) N-Acetylornithine => L-Ornithine. N-Acetylornithine + L-Glutamate <=> L-Ornithine + N-Acetyl-L-glutamate (R02282, EC 2.3.1.35). Catalysed by glutamate N-acetyltransferase / amino-acid N-acetyltransferase: SAT0131_00175.

Reaction sequence 5 (genes listed for only part of it):
1) Pyruvate => (R)-2-Methylmalate. Reaction R07399. No gene is listed for this step.
2) (R)-2-Methylmalate => 2-Methylmaleate. (R)-2-Methylmalate <=> 2-Methylmaleate + H2O (R03896, EC 4.2.1.35). Catalysed by 3-isopropylmalate/(R)-2-methylmalate dehydratase large subunit: SAT0131_02212; 3-isopropylmalate/(R)-2-methylmalate dehydratase small subunit: SAT0131_02213.
3) 2-Methylmaleate => D-erythro-3-Methylmalate. 2-Methylmaleate + H2O <=> D-erythro-3-Methylmalate (R03898, EC 4.2.1.35). Catalysed by 3-isopropylmalate/(R)-2-methylmalate dehydratase large subunit: SAT0131_02212; 3-isopropylmalate/(R)-2-methylmalate dehydratase small subunit: SAT0131_02213.
4) D-erythro-3-Methylmalate => 2-Oxobutanoate. 2-Oxobutanoate + CO2 + NADH + H+ <=> D-erythro-3-Methylmalate + NAD+ (R00994, EC 1.1.1.85). Catalysed by 3-isopropylmalate dehydrogenase: SAT0131_02211.

Further reactions:
* L-Aspartate => 4-Phospho-L-aspartate. ATP + L-Aspartate <=> ADP + 4-Phospho-L-aspartate (R00480, EC 2.7.2.4). Catalysed by aspartate kinase: SAT0131_01396, SAT0131_01467.
* 4-Phospho-L-aspartate => L-Aspartate 4-semialdehyde. L-Aspartate 4-semialdehyde + Orthophosphate + NADP+ <=> 4-Phospho-L-aspartate + NADPH + H+ (R02291, EC 1.2.1.11). Catalysed by aspartate-semialdehyde dehydrogenase: SAT0131_01468.
* 2-Oxoglutarate => Succinyl-CoA. 2 Reduced ferredoxin + Succinyl-CoA + CO2 + 2 H+ <=> 2 Oxidized ferredoxin + 2-Oxoglutarate + CoA (R01197, EC 1.2.7.11, 1.2.7.3). Catalysed by 2-oxoglutarate/2-oxoacid ferredoxin oxidoreductase subunit alpha: SAT0131_01345; 2-oxoglutarate/2-oxoacid ferredoxin oxidoreductase subunit beta: SAT0131_01346.
* 2-Oxoglutarate => Succinyl-CoA. 2-Oxoglutarate + CoA + NAD+ <=> Succinyl-CoA + CO2 + NADH + H+ (R08549, EC 1.2.1.105). Catalysed by 2-oxoglutarate dehydrogenase E1 component: SAT0131_01491; dihydrolipoyl dehydrogenase: SAT0131_01134, SAT0131_01612; 2-oxoglutarate dehydrogenase E2 component (dihydrolipoamide succinyltransferase): SAT0131_01490.
* 2-Oxoadipate => Glutaryl-CoA. 2-Oxoadipate + CoA + NAD+ <=> Glutaryl-CoA + CO2 + NADH + H+ (R01933, EC 1.2.1.-). Catalysed by dihydrolipoyl dehydrogenase: SAT0131_01134, SAT0131_01612; 2-oxoglutarate dehydrogenase E2 component (dihydrolipoamide succinyltransferase): SAT0131_01490.
* Pyruvate => Acetyl-CoA. Pyruvate + CoA + NAD+ <=> Acetyl-CoA + CO2 + NADH + H+ (R00209, EC 1.2.1.104). Catalysed by pyruvate dehydrogenase E1 component subunit alpha: SAT0131_01130; pyruvate dehydrogenase E1 component subunit beta: SAT0131_01131; dihydrolipoyl dehydrogenase: SAT0131_01134, SAT0131_01612; pyruvate dehydrogenase E2 component (dihydrolipoyllysine-residue acetyltransferase): SAT0131_01132.
* Pyruvate => Acetyl-CoA. 2 Reduced ferredoxin + Acetyl-CoA + CO2 + 2 H+ <=> 2 Oxidized ferredoxin + Pyruvate + CoA (R01196, EC 1.2.7.11). Catalysed by 2-oxoglutarate/2-oxoacid ferredoxin oxidoreductase subunit alpha: SAT0131_01345; 2-oxoglutarate/2-oxoacid ferredoxin oxidoreductase subunit beta: SAT0131_01346.
* (S)-2-Acetolactate => (R)-Acetoin. (S)-2-Acetolactate <=> (R)-Acetoin + CO2 (R02948, EC 4.1.1.5). Catalysed by acetolactate decarboxylase: SAT0131_02382, SAT0131_02833.
* 3-Methyl-2-oxobutanoic acid => 2-Methylpropanoyl-CoA. 3-Methyl-2-oxobutanoic acid + CoA + NAD+ <=> 2-Methylpropanoyl-CoA + CO2 + NADH + H+ (R01210, EC 1.2.1.25). Catalysed by 2-oxoisovalerate dehydrogenase E1 component subunit alpha: SAT0131_01611; 2-oxoisovalerate dehydrogenase E1 component subunit beta: SAT0131_01610; dihydrolipoyl dehydrogenase: SAT0131_01134, SAT0131_01612; 2-oxoisovalerate dehydrogenase E2 component (dihydrolipoyl transacylase): SAT0131_01609.
* 2-Oxobutanoate <=> (S)-2-Aminobutanoate. (S)-2-Aminobutanoate + 2-Oxoglutarate <=> 2-Oxobutanoate + L-Glutamate (R10991, EC 2.6.1.42). Catalysed by branched-chain amino acid aminotransferase: SAT0131_00607.
* (S)-3-Methyl-2-oxopentanoic acid => (S)-2-Methylbutanoyl-CoA. (S)-3-Methyl-2-oxopentanoic acid + CoA + NAD+ <=> (S)-2-Methylbutanoyl-CoA + CO2 + NADH + H+ (R03171, EC 1.2.1.25). Catalysed by 2-oxoisovalerate dehydrogenase E1 component subunit alpha: SAT0131_01611; 2-oxoisovalerate dehydrogenase E1 component subunit beta: SAT0131_01610; dihydrolipoyl dehydrogenase: SAT0131_01134, SAT0131_01612; 2-oxoisovalerate dehydrogenase E2 component (dihydrolipoyl transacylase): SAT0131_01609.
* alpha-Isopropylmalate => (2R,3S)-3-Isopropylmalate. (2R,3S)-3-Isopropylmalate <=> alpha-Isopropylmalate (R10170, EC 4.2.1.33). Catalysed by 3-isopropylmalate/(R)-2-methylmalate dehydratase large subunit: SAT0131_02212; 3-isopropylmalate/(R)-2-methylmalate dehydratase small subunit: SAT0131_02213.
* (2R,3S)-3-Isopropylmalate => 4-Methyl-2-oxopentanoate. (2R,3S)-3-Isopropylmalate + NAD+ <=> 4-Methyl-2-oxopentanoate + CO2 + NADH + H+ (R10052, EC 1.1.1.85). Catalysed by 3-isopropylmalate dehydrogenase: SAT0131_02211.
* 4-Methyl-2-oxopentanoate <=> L-Leucine. L-Leucine + 2-Oxoglutarate <=> 4-Methyl-2-oxopentanoate + L-Glutamate (R01090, EC 2.6.1.42). Catalysed by branched-chain amino acid aminotransferase: SAT0131_00607.
* 4-Methyl-2-oxopentanoate => 3-Methylbutanoyl-CoA. 4-Methyl-2-oxopentanoate + CoA + NAD+ <=> 3-Methylbutanoyl-CoA + CO2 + NADH + H+ (R01651, EC 1.2.1.25). Catalysed by 2-oxoisovalerate dehydrogenase E1 component subunit alpha: SAT0131_01611; 2-oxoisovalerate dehydrogenase E1 component subunit beta: SAT0131_01610; dihydrolipoyl dehydrogenase: SAT0131_01134, SAT0131_01612; 2-oxoisovalerate dehydrogenase E2 component (dihydrolipoyl transacylase): SAT0131_01609.
* 2-(2'-Methylthio)ethylmalic acid <=> 3-(2'-Methylthio)ethylmalic acid (R08620, EC 4.2.1.170). Catalysed by 3-isopropylmalate/(R)-2-methylmalate dehydratase large subunit: SAT0131_02212.
* Links 2-Oxo-5-methylthiopentanoic acid and Homomethionine. 2-Oxo-5-methylthiopentanoic acid + L-Amino acid <=> Homomethionine + 2-Oxo acid (R08622, EC 2.6.1.-). Catalysed by branched-chain amino acid aminotransferase: SAT0131_00607.
* 2-(3'-Methylthio)propylmalic acid <=> 3-(3'-Methylthio)propylmalic acid (R08624, EC 4.2.1.170). Catalysed by 3-isopropylmalate/(R)-2-methylmalate dehydratase large subunit: SAT0131_02212.
* Links 2-Oxo-6-methylthiohexanoic acid and Dihomomethionine. 2-Oxo-6-methylthiohexanoic acid + L-Amino acid <=> Dihomomethionine + 2-Oxo acid (R08626, EC 2.6.1.-). Catalysed by branched-chain amino acid aminotransferase: SAT0131_00607.
* 2-(4'-Methylthio)butylmalic acid <=> 3-(4'-Methylthio)butylmalic acid (R08628, EC 4.2.1.170). Catalysed by 3-isopropylmalate/(R)-2-methylmalate dehydratase large subunit: SAT0131_02212.
* 2-(5'-Methylthio)pentylmalic acid <=> 3-(5'-Methylthio)pentylmalic acid (R08634, EC 4.2.1.170). Catalysed by 3-isopropylmalate/(R)-2-methylmalate dehydratase large subunit: SAT0131_02212.
* 2-(6'-Methylthio)hexylmalic acid <=> 3-(6'-Methylthio)hexylmalic acid (R08641, EC 4.2.1.170). Catalysed by 3-isopropylmalate/(R)-2-methylmalate dehydratase large subunit: SAT0131_02212.
* 2-(7'-Methylthio)heptylmalic acid <=> 3-(7'-Methylthio)heptylmalic acid (R08645, EC 4.2.1.170). Catalysed by 3-isopropylmalate/(R)-2-methylmalate dehydratase large subunit: SAT0131_02212.

This pathway is 2-Oxocarboxylic acid metabolism - Staphylococcus aureus subsp. aureus T0131 (MRSA).
KEGG pathway sut01210
Class: Pathway map

2-Oxocarboxylic acids, also called 2-oxo acids and alpha-keto acids, are the most elementary set of metabolites that includes pyruvate (2-oxopropanoate), 2-oxobutanoate, oxaloacetate (2-oxosuccinate) and 2-oxoglutarate. This diagram illustrates the architecture of chain extension and modification reaction modules for 2-oxocarboxylic acids. The chain extension module RM001 is a tricarboxylic pathway where acetyl-CoA derived carbon is used to extend the chain length by one. The chain modification modules RM002 (including RM032) and RM033, together with a reductive amination step (RC00006 or RC00036), generate basic and branched-chain amino acids, respectively. The modification module RM030 is used in the biosynthesis of glucosinolates, a class of plant secondary metabolites, for conversion to oxime followed by addition of thio-glucose moiety. Furthermore, the chain extension from 2-oxoadipate to 2-oxosuberate is followed by coenzyme B biosynthesis in methonogenic archaea.

Modules complete in this genome:
* Valine/isoleucine biosynthesis, pyruvate => valine / 2-oxobutanoate => isoleucine (M00019)
* Citrate cycle, first carbon oxidation, oxaloacetate => 2-oxoglutarate (M00010)
* Citrate cycle, second carbon oxidation, 2-oxoglutarate => oxaloacetate (M00011)
* Leucine biosynthesis, 2-oxoisovalerate => 2-oxoisocaproate (M00432)
* Pyruvate oxidation, pyruvate => acetyl-CoA (M00307)

Related pathways:
* Citrate cycle (TCA cycle); Arginine biosynthesis; Alanine, aspartate and glutamate metabolism; Glycine, serine and threonine metabolism; Cysteine and methionine metabolism; Valine, leucine and isoleucine biosynthesis; Lysine biosynthesis; Lysine degradation; Pyruvate metabolism; Propanoate metabolism; Methane metabolism
